Miscellaneous in Salmonella enterica subsp enterica serovar Kentucky str CVM29188
Subsystem of AGORA2 Salmonella enterica subsp enterica serovar Kentucky str CVM29188, a genome-scale metabolic model of Salmonella enterica subsp enterica serovar Kentucky str CVM29188, version 2.01. It holds 17 reactions and 31 genes.

- ADP + beta-L-Aldose 1-phosphate <=> ADP-aldose + phosphate in the cytosol. ADP:alpha-D-aldose-1-phosphate adenylyltransferase, encoded by WP_001092260.1.
- Amide + H2O <=> R total + Ammonium in the cytosol. Amide hydrolase, encoded by WP_000800208.1 or SEKA_RS23805.
- 2,3-bisphosphonato-D-glycerate(5-) + ATP + H+ <=> ADP + Cyclic 2,3-bisphospho-D-glycerate + phosphate in the cytosol. cyclic 2,3-diphosphoglycerate synthase, encoded by WP_001219245.1 or SEKA_RS18135.
- L-arginine + Glyceraldehyde 3-phosphate <=> H+ + L-N2-(2-Carboxyethyl)arginine + phosphate in the cytosol. D-Glyceraldehyde 3-phosphate phosphatase, encoded by SEKA_RS20005 or WP_000357288.1.
- CO2 + H2O <=> H+ + Bicarbonate in the cytosol. Carboxylic Acid Dissociation (EC 4.2.1.1), encoded by SEKA_RS26845 or WP_000651583.1.
- Peptidylproline-(Omega=0) <=> Peptidylproline-(Omega=180) in the cytosol. Peptidylproline Cis-Trans-Isomerase (EC 5.2.1.8), encoded by WP_000969434.1 or WP_000861341.1.
- N-Substituted-Aminoacyl-tRNA + H2O => N-Substituted-Amino-Acid + tRNA in the cytosol. Aminoacyl-tRNA Aminoacylhydrolase (EC 3.1.1.29), encoded by SEKA_RS23045.
- Peptide-2-[3-Carboxy-3-(Methylammonio)Propyl]-L-Histidine + S-Adenosyl-L-homocysteine + H+ <=> Peptide-2-(3-Carboxy-3-Aminopropyl)-L-Histidine + S-Adenosyl-L-methionine in the cytosol. S-Adenosyl-L-Methionine:2- (3-Carboxy-3-Aminopropyl)-L-Histidine Methyltransferase (EC 2.1.1.98), encoded by WP_000068738.1.
- 2-Oxocarboxylate + H+ <=> Aldehyde + CO2 in the cytosol. 2-Oxo-acid carboxy-lyase, encoded by SEKA_RS16170.
- Primary alcohol + NAD+ <=> Aldehyde + H+ + NADH in the cytosol. primary_alcohol:NAD+ oxidoreductase, encoded by WP_000152563.1 or SEKA_RS08810 or SEKA_RS11990 or WP_000864930.1 or WP_000645184.1 or SEKA_RS25450 or SEKA_RS12865.
- 2-Hydroxymethylnaphthalene + NAD+ <=> 2-Naphthaldehyde + H+ + NADH in the cytosol. alcohol:NAD+ oxidoreductase, encoded by SEKA_RS08810 or WP_000152563.1 or SEKA_RS11990 or WP_000645184.1 or SEKA_RS12865 or SEKA_RS25450 or WP_000864930.1.
- 1-Hydroxymethylnaphthalene + NAD+ <=> 1-Naphthaldehyde + H+ + NADH in the cytosol. alcohol:NAD+ oxidoreductase, encoded by SEKA_RS11990 or SEKA_RS08810 or WP_000152563.1 or SEKA_RS25450 or WP_000645184.1 or SEKA_RS12865 or WP_000864930.1.
- H2O + Phosphate monoester <=> H+ + alcohol + phosphate in the cytosol. Orthophosphoric-monoester phosphohydrolase (alkaline optimum), encoded by WP_000217910.1 or WP_029412315.1 or WP_000985580.1.
- NAD+ + Peptide diphthamide <=> H+ + Nicotinamide + Peptide N-(ADP-D-ribosyl)diphthamide in the cytosol. NAD+:peptide-diphthamide N-(ADP-D-ribosyl)transferase, encoded by SEKA_RS25845 or WP_000477838.1.
- [Acetyl-CoA carboxylase] phosphate + H2O <=> [Acetyl-CoA carboxylase] + H+ + phosphate in the cytosol. [Acetyl-CoA carboxylase] phosphate phosphohydrolase, encoded by WP_000482224.1.
- Hydrogen peroxide + methanol => formaldehyde + 2 H2O in the cytosol. Peroxidase (Multiple Substrates) (EC 1.11.1.21, 1.11.1.6, 1.11.1.7), encoded by (WP_000019117.1 or SEKA_RS10800 or SEKA_RS23770) or (WP_000244731.1 or SEKA_RS23770).
- Secondary alcohol + NAD+ <=> H+ + Ketone + NADH in the cytosol. Secondary_alcohol:NAD+ oxidoreductase, encoded by WP_000864930.1 or SEKA_RS25450 or WP_000645184.1 or SEKA_RS12865 or WP_000152563.1 or SEKA_RS08810 or SEKA_RS11990.